A KEGG organism pathway
Organism: Pantoea ananatis LMG 20103 (Prokaryotes > Bacteria > Enterobacteria > Pantoea)
Derived from the reference map by orthology, which does not show that the pathway is active here.

Reaction sequence 1
(1) D-Galactose <=> alpha-D-Galactose (R10619, EC 5.1.3.3). Catalysed by aldose 1-epimerase: galM (PANA_1201), yihR (PANA_3494).
(2) alpha-D-Galactose => alpha-D-Galactose 1-phosphate. ATP + alpha-D-Galactose <=> ADP + alpha-D-Galactose 1-phosphate (R01092, EC 2.7.1.6). Catalysed by galactokinase: galK (PANA_1202).
(3) alpha-D-Galactose 1-phosphate + UDP-glucose <=> UDP-alpha-D-galactose + D-Glucose 1-phosphate. UDP-glucose + alpha-D-Galactose 1-phosphate <=> D-Glucose 1-phosphate + UDP-alpha-D-galactose (R00955, EC 2.7.7.12). Catalysed by UDPglucose--hexose-1-phosphate uridylyltransferase: galT (PANA_1203).
(4) UDP-alpha-D-galactose <=> UDP-glucose. UDP-glucose <=> UDP-alpha-D-galactose (R00291, EC 5.1.3.2). Catalysed by UDP-glucose 4-epimerase: galE (PANA_2493).

Further reactions
  D-Tagatose 6-phosphate <=> D-Tagatose 1,6-bisphosphate. D-Tagatose 6-phosphate + ATP <=> D-Tagatose 1,6-bisphosphate + ADP (R03236, EC 2.7.1.11). Catalysed by 6-phosphofructokinase 1: pfkA (PANA_1860), pfkA (PANA_3869).
  D-Tagatose 6-phosphate <=> D-Tagatose 1,6-bisphosphate. CTP + D-Tagatose 6-phosphate <=> CDP + D-Tagatose 1,6-bisphosphate (R03237, EC 2.7.1.11). Catalysed by 6-phosphofructokinase 1: pfkA.
  D-Tagatose 6-phosphate <=> D-Tagatose 1,6-bisphosphate. UTP + D-Tagatose 6-phosphate <=> UDP + D-Tagatose 1,6-bisphosphate (R03238, EC 2.7.1.11). Catalysed by 6-phosphofructokinase 1: pfkA.
  D-Tagatose 6-phosphate <=> D-Tagatose 1,6-bisphosphate. ITP + D-Tagatose 6-phosphate <=> IDP + D-Tagatose 1,6-bisphosphate (R03239, EC 2.7.1.11). Catalysed by 6-phosphofructokinase 1: pfkA.
  Lactose => alpha-D-Glucose + D-Galactose. Lactose + H2O <=> alpha-D-Glucose + D-Galactose (R01678, EC 3.2.1.23). Catalysed by beta-galactosidase: lacZ (PANA_0331).
  alpha-D-Glucose <=> alpha-D-Glucose 6-phosphate. ATP + alpha-D-Glucose <=> ADP + alpha-D-Glucose 6-phosphate (R01786, EC 2.7.1.2). Catalysed by glucokinase: glk (PANA_2744).
  Galactan => D-Galactose. Galactan + H2O <=> D-Galactose + Galactan (R01105, EC 3.2.1.23). Catalysed by beta-galactosidase: lacZ.
  alpha-D-Galactosyl-(1->3)-1D-myo-inositol <=> D-Galactose + myo-Inositol. alpha-D-Galactosyl-(1->3)-1D-myo-inositol + H2O <=> myo-Inositol + D-Galactose (R01194, EC 3.2.1.22). Catalysed by alpha-galactosidase: melA (PANA_3233).
  Raffinose => Sucrose. Raffinose + H2O <=> D-Galactose + Sucrose (R01103, EC 3.2.1.22). Catalysed by alpha-galactosidase: melA.
  Sucrose => D-Glucose + D-Fructose. Sucrose + H2O <=> D-Fructose + D-Glucose (R00801, EC 3.2.1.20, 3.2.1.26). Catalysed by alpha-glucosidase: yicI (PANA_3309); beta-fructofuranosidase: scrB (PANA_0335).
  Raffinose => Melibiose. Raffinose + H2O <=> Melibiose + D-Fructose (R02410, EC 3.2.1.26). Catalysed by beta-fructofuranosidase: scrB.
  Melibiose => D-Galactose + D-Glucose. Melibiose + H2O <=> D-Galactose + D-Glucose (R01101, EC 3.2.1.22). Catalysed by alpha-galactosidase: melA.
  Stachyose => D-Galactose + Raffinose. Stachyose + H2O <=> Raffinose + D-Galactose (R03634, EC 3.2.1.22). Catalysed by alpha-galactosidase: melA.
  Stachyose => D-Gal alpha 1->6D-Gal alpha 1->6D-Glucose. Stachyose + H2O <=> D-Gal alpha 1->6D-Gal alpha 1->6D-Glucose + D-Fructose (R03635, EC 3.2.1.26). Catalysed by beta-fructofuranosidase: scrB.
  D-Gal alpha 1->6D-Gal alpha 1->6D-Glucose => Melibiose + D-Galactose. D-Gal alpha 1->6D-Gal alpha 1->6D-Glucose + H2O <=> D-Galactose + Melibiose (R05549, EC 3.2.1.22). Catalysed by alpha-galactosidase: melA.
  D-Glucose 1-phosphate <=> UDP-glucose. UTP + D-Glucose 1-phosphate <=> Diphosphate + UDP-glucose (R00289, EC 2.7.7.9). Catalysed by UTP--glucose-1-phosphate uridylyltransferase: galU (PANA_2094), galF (PANA_2494).
  D-Glucose 1-phosphate <=> alpha-D-Glucose 6-phosphate (R00959, EC 5.4.2.2). Catalysed by phosphoglucomutase: pgm (PANA_1156).
  3-beta-D-Galactosyl-sn-glycerol <=> Glycerol + D-Galactose. 3-beta-D-Galactosyl-sn-glycerol + H2O <=> D-Galactose + Glycerol (R01104, EC 3.2.1.22). Catalysed by alpha-galactosidase: melA.
  Epimelibiose <=> D-Mannose + D-Galactose. Epimelibiose + H2O <=> D-Mannose + D-Galactose (R01329, EC 3.2.1.22). Catalysed by alpha-galactosidase: melA.
  Melibiitol <=> D-Sorbitol + D-Galactose. Melibiitol + H2O <=> D-Sorbitol + D-Galactose (R02926, EC 3.2.1.22). Catalysed by alpha-galactosidase: melA.

Compounds on the reference map, across all species
UDP-glucose; D-Glucose; UDP-alpha-D-galactose; D-Fructose 6-phosphate; Sucrose; D-Fructose; D-Glucose 1-phosphate; Glycerone phosphate; Glycerol; D-Glyceraldehyde 3-phosphate; D-Galactose; myo-Inositol; D-Mannose; Lactose; alpha-D-Glucose; alpha-D-Galactose 1-phosphate; Raffinose; D-Glyceraldehyde; alpha-D-Glucose 6-phosphate; D-Sorbitol; D-Tagatose; D-Galactonate; alpha-D-Galactose; D-Tagatose 6-phosphate; D-Galactose 6-phosphate; N-Acetyl-D-galactosamine; 2-Dehydro-3-deoxy-D-galactonate; alpha-D-Galactosyl-(1->3)-1D-myo-inositol; 2-Dehydro-3-deoxy-6-phospho-D-galactonate; Stachyose; Galactitol; D-Galactosamine; D-Galactono-1,5-lactone; D-Galactono-1,4-lactone; UDP-alpha-D-galactofuranose; D-Tagatose 1,6-bisphosphate; Lactose 6'-phosphate; Melibiitol; Epimelibiose; 3-beta-D-Galactosyl-sn-glycerol; Melibiose; D-Gal alpha 1->6D-Gal alpha 1->6D-Glucose; Galactan; Galactitol 1-phosphate; N-Acetyl-D-galactosamine 6-phosphate; D-Galactosamine 6-phosphate

This pathway is Galactose metabolism - Pantoea ananatis LMG 20103.
KEGG pathway pam00052
Class: Metabolism > Carbohydrate metabolism

Modules complete in this genome
  Galactose degradation, Leloir pathway, galactose => alpha-D-glucose-1P (M00632)
  UDP-Gal biosynthesis, Gal => UDP-Gal (M00554)

Related pathways
  Glycolysis / Gluconeogenesis; Pentose phosphate pathway; Pentose and glucuronate interconversions; Fructose and mannose metabolism; Amino sugar and nucleotide sugar metabolism
